A KEGG organism pathway
Organism: Streptococcus agalactiae COH1 (Prokaryotes > Bacteria > Bacilli > Streptococcus)
The steps and any description are KEGG's general ones. This genome's genes are matched to them by orthology.

[Genes]
GBSCOH1_1727: neuraminidase-related protein [K01186; EC 3.2.1.18]

The pathway described above: Other glycan degradation - Streptococcus agalactiae COH1
KEGG pathway sagt00511
Class: Metabolism > Glycan biosynthesis and metabolism
